Path2Models BMID000000141681: genome-scale metabolic model of Thermoanaerobacterium xylanolyticum (strain ATCC 49914 / DSM 7097 / LX-11)
Generated automatically from KEGG and MetaCyc with the SuBliMinaL Toolbox for the Path2Models project (PMID 24180668). The file also holds 799 placeholder transport steps without genes, one for each metabolite, which are not listed.

The model has 767 reactions, 1540 metabolites and 447 genes. Metabolites by compartment: intracellular 754, extracellular 753, biomass 33.
The model assigns no subsystems; reactions are grouped by the KEGG pathway of their KEGG reaction, so a group may be only a fragment of its pathway. Arrows are two-way because the pipeline did not curate directions.

Subsystems (reactions, genes):
- Purine metabolism: 78, 47
- Pyrimidine metabolism: 67, 40
- Fatty acid biosynthesis: 42, 8
- Glycolysis / Gluconeogenesis: 40, 42
- Amino sugar and nucleotide sugar metabolism: 38, 38
- Arginine and proline metabolism: 34, 30
- Phenylalanine, tyrosine and tryptophan biosynthesis: 29, 21
- Pyruvate metabolism: 28, 37
- Galactose metabolism: 26, 18
- Cysteine and methionine metabolism: 26, 19
- Alanine, aspartate and glutamate metabolism: 25, 24
- Aminoacyl-tRNA biosynthesis: 24, 26
- Fructose and mannose metabolism: 23, 24
- Valine, leucine and isoleucine biosynthesis: 23, 11
- Pentose phosphate pathway: 20, 18
- Glycine, serine and threonine metabolism: 19, 25
- Starch and sucrose metabolism: 19, 17
- Citrate cycle (TCA cycle): 19, 26
- Pentose and glucuronate interconversions: 19, 20
- Methane metabolism: 18, 27
- Carbon fixation pathways in prokaryotes: 18, 37
- Pantothenate and CoA biosynthesis: 18, 14
- Carbon fixation in photosynthetic organisms: 17, 15
- One carbon pool by folate: 16, 11
- Lysine biosynthesis: 16, 14
- Nicotinate and nicotinamide metabolism: 16, 9
- Porphyrin and chlorophyll metabolism: 16, 10
- Peptidoglycan biosynthesis: 15, 13
- Valine, leucine and isoleucine degradation: 13, 19
- Folate biosynthesis: 13, 6
- Glyoxylate and dicarboxylate metabolism: 12, 14
- Reactions with no subsystem: 12, 26
- Histidine metabolism: 12, 11
- Glycerophospholipid metabolism: 12, 11
- Terpenoid backbone biosynthesis: 12, 12
- Nitrogen metabolism: 11, 10
- Thiamine metabolism: 11, 10
- Glycerolipid metabolism: 10, 11
- Propanoate metabolism: 9, 13
- Riboflavin metabolism: 9, 5
- Biotin metabolism: 9, 7
- Cyanoamino acid metabolism: 8, 5
- Butanoate metabolism: 8, 10
- Phenylalanine metabolism: 7, 6
- Glutathione metabolism: 6, 4
- Biosynthesis of unsaturated fatty acids: 6, 6
- D-Glutamine and D-glutamate metabolism: 6, 9
- Selenocompound metabolism: 6, 6
- Ascorbate and aldarate metabolism: 5, 7
- Taurine and hypotaurine metabolism: 4, 8
- C5-Branched dibasic acid metabolism: 4, 5
- Tyrosine metabolism: 4, 5
- Tryptophan metabolism: 4, 2
- Sulfur metabolism: 3, 3
- Glucosinolate biosynthesis: 3, 2
- beta-Alanine metabolism: 3, 3
- Ubiquinone and other terpenoid-quinone biosynthesis: 3, 4
- Tropane, piperidine and pyridine alkaloid biosynthesis: 3, 4
- Sphingolipid metabolism: 3, 2
- Chloroalkane and chloroalkene degradation: 3, 3
- Fatty acid degradation: 2, 3
- Novobiocin biosynthesis: 2, 4
- Isoquinoline alkaloid biosynthesis: 2, 3
- Styrene degradation: 2, 1
- D-Alanine metabolism: 2, 2
- Streptomycin biosynthesis: 2, 3
- Xylene degradation: 2, 2
- Naphthalene degradation: 2, 2
- Aminobenzoate degradation: 2, 2
- Vitamin B6 metabolism: 2, 3
- Lipoic acid metabolism: 2, 1
- Retinol metabolism: 2, 1
- Inositol phosphate metabolism: 1, 1
- Benzoxazinoid biosynthesis: 1, 1
- Butirosin and neomycin biosynthesis: 1, 2
- Benzoate degradation: 1, 1
- Dioxin degradation: 1, 1
- Fatty acid elongation: 1, 1
- Zeatin biosynthesis: 1, 1
- Lysine degradation: 1, 1
- N-Glycan biosynthesis: 1, 1
- Phosphonate and phosphinate metabolism: 1, 1
- Phenylpropanoid biosynthesis: 1, 1
- Biosynthesis of ansamycins: 1, 1
- Bisphenol degradation: 1, 1
- Nitrotoluene degradation: 1, 1

Biomass reaction BIOMASS_REACTION: glycine + L-tyrosine zwitterion + L-aspartate(1-) + L-lysinium(1+) + L-threonine zwitterion + L-isoleucine zwitterion + L-leucine zwitterion + L-valine zwitterion + L-argininium(1+) + L-asparagine zwitterion + glutamate(1-) + L-glutamine zwitterion + L-proline + L-histidine zwitterion + L-alanine zwitterion + L-serine + L-cysteine zwitterion + L-methionine zwitterion + L-phenylalanine + L-tryptophan zwitterion + AMP + GMP(3-) + CMP + UMP(2-) + dAMP + dGMP(2-) + dCMP(2-) + dTMP + glycogen + ATP => ADP + phosphate + biomass